Cardiolipin Biosynthesis CL(a-13:0/a-17:0/i-24:0/a-13:0) (SMP0044594, PW045498)

Organism: Homo sapiens
Category: Disease

Reactions and transport
1. NADH + Dihydroxyacetone phosphate + Hydrogen Ion => NAD + Glycerol 3-phosphate; catalysed by Glycerol-3-phosphate dehydrogenase [NAD(+)], cytoplasmic (GPD1)
2. Anteisotridecanoyl-CoA + Glycerol 3-phosphate => Coenzyme A + LPA(a-13:0/0:0); catalysed by Glycerol-3-phosphate acyltransferase 1, mitochondrial (GPAM)
3. Anteisoheptadecanoyl-CoA + LPA(a-13:0/0:0) => Coenzyme A + PA(a-13:0/a-17:0); catalysed by 1-acyl-sn-glycerol-3-phosphate acyltransferase epsilon (AGPAT5)
4. Cytidine triphosphate + PA(a-13:0/a-17:0) => CDP-DG(a-13:0/a-17:0) + Pyrophosphate; catalysed by Phosphatidate cytidylyltransferase 2 (CDS2); EC 2.7.7.41
5. CDP-DG(a-13:0/a-17:0) + Glycerol 3-phosphate => Cytidine monophosphate + PGP(a-13:0/a-17:0); catalysed by CDP-diacylglycerol--glycerol-3-phosphate 3-phosphatidyltransferase, mitochondrial (PGS1); EC 2.7.8.5
6. Water + PGP(a-13:0/a-17:0) => PG(a-13:0/a-17:0) + Phosphate; catalysed by Phosphatidylglycerophosphatase and protein-tyrosine phosphatase 1 (PTPMT1)
7. CDP-DG(i-24:0/a-13:0) + PG(a-13:0/a-17:0) => Cytidine monophosphate + CL(a-13:0/a-17:0/i-24:0/a-13:0); catalysed by Cardiolipin synthase (CRLS1)

Linked pathways
Glycolysis via Dihydroxyacetone phosphate

Proteins
Phosphatidate cytidylyltransferase 2 (CDS2, O95674); Cardiolipin synthase (CRLS1, Q9UJA2); CDP-diacylglycerol--glycerol-3-phosphate 3-phosphatidyltransferase, mitochondrial (PGS1, Q32NB8); Glycerol-3-phosphate acyltransferase 1, mitochondrial (GPAM, Q9HCL2); Glycerol-3-phosphate dehydrogenase [NAD(+)], cytoplasmic (GPD1, P21695); Phosphatidylglycerophosphatase and protein-tyrosine phosphatase 1 (PTPMT1, Q8WUK0); 1-acyl-sn-glycerol-3-phosphate acyltransferase epsilon (AGPAT5, Q9NUQ2)

Metabolites
Anteisoheptadecanoyl-CoA; Anteisotridecanoyl-CoA; CDP-DG(a-13:0/a-17:0); CDP-DG(i-24:0/a-13:0); CL(a-13:0/a-17:0/i-24:0/a-13:0); Coenzyme A; Cytidine monophosphate; Cytidine triphosphate; Dihydroxyacetone phosphate; Glycerol 3-phosphate; Hydrogen Ion; LPA(a-13:0/0:0); NAD; NADH; PA(a-13:0/a-17:0); PG(a-13:0/a-17:0); PGP(a-13:0/a-17:0); Phosphate; Pyrophosphate; Water

Description
Cardiolipin (CL) is an important component of the inner mitochondrial membrane where it constitutes about 20% of the total lipid composition. It is essential for the optimal function of numerous enzymes that are involved in mitochondrial energy metabolism. (Wikipedia) Cardiolipin biosynthesis occurs mainly in the mitochondria, but there also exists an alternative synthesis route for CDP-diacylglycerol that takes place in the endoplasmic reticulum. This second route may supplement this pathway. All membrane-localized enzymes are coloured dark green in the image. First, dihydroxyacetone phosphate (or glycerone phosphate) from glycolysis is used by the cytosolic enzyme glycerol-3-phosphate dehydrogenase [NAD(+)] to synthesize sn-glycerol 3-phosphate. Second, the mitochondrial outer membrane enzyme glycerol-3-phosphate acyltransferase esterifies an acyl-group to the sn-1 position of sn-glycerol 3-phosphate to form 1-acyl-sn-glycerol 3-phosphate (lysophosphatidic acid or LPA). Third, the enzyme 1-acyl-sn-glycerol-3-phosphate acyltransferase converts LPA into phosphatidic acid (PA or 1,2-diacyl-sn-glycerol 3-phosphate) by esterifying an acyl-group to the sn-2 position of the glycerol backbone. PA is then transferred to the inner mitochondrial membrane to continue cardiolipin synthesis. Fourth, magnesium-dependent phosphatidate cytidylyltransferase catalyzes the conversion of PA into CDP-diacylglycerol. Fifth, CDP-diacylglycerol--glycerol-3-phosphate 3-phosphatidyltransferase synthesizes phosphatidylglycerophosphate (PGP). Sixth, phosphatidylglycerophosphatase and protein-tyrosine phosphatase dephosphorylates PGP to form phosphatidylglycerol (PG). Last, cardiolipin synthase catalyzes the synthesis of cardiolipin by transferring a phosphatidyl group from a second CDP-diacylglycerol to PG. It requires a divalent metal cation cofactor. Newly synthesized cardiolipins undergo remodeling, a process carried out by the enzyme tafazzin. A mutated tafazzin gene disrupts this post-synthetic remodeling and causes Barth syndrome (BTHS), an X-linked human disease (PMID: 16973164). BTHS patients seem to lack acyl specificity and consequently, many potential cardiolipin species can exist (PMID: 16226238).

References
PMID 16678169, PMID 21173190, PMID 22409430, PMID 18238778, PMID 16460752, PMID 24549054, PMID 7772607, PMID 14702039, PMID 17974005